Pathway: Metabolic pathways - Mycolicibacterium doricum (part 6 of 8)
KEGG pathway mdr01100
Organism: Mycolicibacterium doricum (Prokaryotes > Bacteria > Actinomycetota > Mycolicibacterium)
Projected from a reference pathway through KEGG orthologs, so not all of it need apply to this organism.

Further reactions:
  Ammonia <=> L-Glutamine. ATP + L-Glutamate + Ammonia <=> ADP + Orthophosphate + L-Glutamine (R00253, EC 6.3.1.2). Catalysed by glutamine synthetase: MDOR_14200, glnA_1 (MDOR_20370), glnA_2 (MDOR_24310), glnA_3 (MDOR_24350), glnT (MDOR_34200).
  N(gamma)-Acetyldiaminobutyrate <=> Ectoine. N(gamma)-Acetyldiaminobutyrate <=> H2O + Ectoine (R06979, EC 4.2.1.108). Catalysed by L-ectoine synthase: ectC (MDOR_11250).
  Propanoyl-CoA <=> Propenoyl-CoA. Propanoyl-CoA + Oxygen <=> Propenoyl-CoA + Hydrogen peroxide (R12356, EC 1.3.3.6). Catalysed by acyl-CoA oxidase: MDOR_25430.
  3-Oxopropanoate <=> Acetyl-CoA. 3-Oxopropanoate + CoA + NAD+ <=> Acetyl-CoA + CO2 + NADH + H+ (R00705, EC 1.2.1.18, 1.2.1.27). Catalysed by malonate-semialdehyde dehydrogenase (acetylating) / methylmalonate-semialdehyde dehydrogenase: mmsA (MDOR_06730).
  3-Oxopropanoate <=> Acetyl-CoA. 3-Oxopropanoate + CoA + NADP+ <=> Acetyl-CoA + CO2 + NADPH + H+ (R00706, EC 1.2.1.18). Catalysed by malonate-semialdehyde dehydrogenase (acetylating) / methylmalonate-semialdehyde dehydrogenase: mmsA.
  Cyclohexane-1-carbonyl-CoA <=> Cyclohex-1-ene-1-carbonyl-CoA. Cyclohexane-1-carbonyl-CoA + Acceptor <=> Cyclohex-1-ene-1-carbonyl-CoA + Reduced acceptor (R05619, EC 1.3.-.-). Catalysed by cyclohexanecarboxyl-CoA dehydrogenase: MDOR_00200.
  L-Serine <=> Pyruvate. L-Serine <=> Pyruvate + Ammonia (R00220, EC 4.3.1.19). Catalysed by threonine dehydratase: MDOR_20270, ilvA.
  3-Aminopropanal <=> beta-Alanine. 3-Aminopropanal + NAD+ + H2O <=> beta-Alanine + NADH + H+ (R00904, EC 1.2.1.3). Catalysed by aldehyde dehydrogenase (NAD+): MDOR_31120, MDOR_39180.
  8-Amino-7-(carboxyamino)nonanoate <=> Dethiobiotin. 8-Amino-7-(carboxyamino)nonanoate + ATP <=> Dethiobiotin + ADP + Orthophosphate (R12934, EC 6.3.3.3). Catalysed by dethiobiotin synthetase: bioD.
  1D-myo-Inositol 3-phosphate <=> myo-Inositol. 1D-myo-Inositol 3-phosphate + H2O <=> myo-Inositol + Orthophosphate (R01187, EC 3.1.3.25). Catalysed by myo-inositol-1(or 4)-monophosphatase: MDOR_15450, impA (MDOR_22400).
  N4-Acetylaminobutanal <=> 4-Acetamidobutanoate. N4-Acetylaminobutanal + NAD+ + H2O <=> 4-Acetamidobutanoate + NADH + H+ (R05050, EC 1.2.1.3). Catalysed by aldehyde dehydrogenase (NAD+): MDOR_31120, MDOR_39180.
  D-Galactose <=> alpha-D-Galactose (R10619, EC 5.1.3.3). Catalysed by aldose 1-epimerase: MDOR_01970.
  sn-Glycerol 3-phosphate <=> 1-Acyl-sn-glycerol 3-phosphate. sn-Glycerol 3-phosphate + Acyl-CoA <=> 1-Acyl-sn-glycerol 3-phosphate + CoA (R00851, EC 2.3.1.15). Catalysed by glycerol-3-phosphate O-acyltransferase: MDOR_26560.
  1-Acyl-sn-glycerol 3-phosphate <=> Phosphatidate. Phosphatidate + CoA <=> 1-Acyl-sn-glycerol 3-phosphate + Acyl-CoA (R02241, EC 2.3.1.51). Catalysed by 1-acyl-sn-glycerol-3-phosphate acyltransferase: MDOR_23920.
  1,2-Diacyl-sn-glycerol <=> Triacylglycerol. Triacylglycerol + CoA <=> 1,2-Diacyl-sn-glycerol + Acyl-CoA (R02251, EC 2.3.1.20). Catalysed by wax synthase / diacylglycerol O-acyltransferase: MDOR_09340, MDOR_26580, MDOR_31760; diacylglycerol O-acyltransferase / trehalose O-mycolyltransferase / mycolyltransferase Ag85: fbpB, fbpA, fbpC_1, MDOR_20490, MDOR_29320, MDOR_35520.
  2,5-Dioxopentanoate <=> 2-Oxoglutarate. 2,5-Dioxopentanoate + NADP+ + H2O <=> 2-Oxoglutarate + NADPH + H+ (R00264, EC 1.2.1.3). Catalysed by aldehyde dehydrogenase (NAD+): MDOR_31120, MDOR_39180.
  (S)-1-Pyrroline-5-carboxylate <=> L-Proline. L-Proline + NAD+ <=> (S)-1-Pyrroline-5-carboxylate + NADH + H+ (R01248, EC 1.5.1.2). Catalysed by pyrroline-5-carboxylate reductase: proC.
  Sedoheptulose 7-phosphate <=> D-glycero-alpha-D-manno-Heptose 7-phosphate (R09769, EC 5.3.1.28). Catalysed by D-sedoheptulose 7-phosphate isomerase: gmhA.
  1-Acylglycerol <=> Glycerol. 1-Acylglycerol + H2O <=> Glycerol + Fatty acid (R01351, EC 3.1.1.23). Catalysed by acylglycerol lipase: MDOR_00270.
  alpha-D-Glucose 6-phosphate <=> D-Glucose 1-phosphate. D-Glucose 1-phosphate <=> alpha-D-Glucose 6-phosphate (R00959, EC 5.4.2.2). Catalysed by phosphoglucomutase: pgm.
  L-Arogenate <=> L-Phenylalanine. L-Arogenate <=> L-Phenylalanine + H2O + CO2 (R00691, EC 4.2.1.51). Catalysed by prephenate dehydratase: pheA.
  O-Acetyl-L-serine + Hydrogen sulfide <=> L-Cysteine. O-Acetyl-L-serine + Hydrogen sulfide <=> L-Cysteine + Acetate (R00897, EC 2.5.1.47). Catalysed by cysteine synthase: MDOR_33610.
  Nitrite <=> Ammonia. Ammonia + 3 NADP+ + 2 H2O <=> Nitrite + 3 NADPH + 3 H+ (R00789, EC 1.7.1.4). Catalysed by nitrite reductase [NAD(P)H] small subunit: MDOR_23530; nitrite reductase [NAD(P)H] large subunit: nasD.
  Hexadecanoic acid <=> Palmitoyl-CoA. ATP + Hexadecanoic acid + CoA <=> AMP + Palmitoyl-CoA + Diphosphate (R01280, EC 6.2.1.3). Catalysed by long-chain-fatty-acid---CoA ligase: MDOR_23970, MDOR_26410.
  Ubiquinone + NADH + H+ => Ubiquinol + NAD+. Ubiquinone + NADH + H+ + 4 H+ <=> Ubiquinol + NAD+ + 4 H+ (R11945, EC 7.1.1.2). Catalysed by NADH-quinone oxidoreductase subunit A: nuoA (MDOR_10760); NADH-quinone oxidoreductase subunit B: nuoB (MDOR_10750); NADH-quinone oxidoreductase subunit C: nuoC (MDOR_10740); NADH-quinone oxidoreductase subunit D: nuoD (MDOR_10730); NADH-quinone oxidoreductase subunit E: MDOR_10720; NADH-quinone oxidoreductase subunit F: nuoF (MDOR_10710); NADH-quinone oxidoreductase subunit G: nuoG (MDOR_10700); NADH-quinone oxidoreductase subunit H: nuoH_1 (MDOR_10690), nuoH_2 (MDOR_25830); NADH-quinone oxidoreductase subunit I: nuoI (MDOR_10680); NADH-quinone oxidoreductase subunit J: MDOR_10670, MDOR_25820; NADH-quinone oxidoreductase subunit K: nuoK_1 (MDOR_10660); NADH-quinone oxidoreductase subunit L: nuoL (MDOR_10650), MDOR_25800; NADH-quinone oxidoreductase subunit M: nuoM_1 (MDOR_10640), nuoM_2 (MDOR_25790); NADH-quinone oxidoreductase subunit N: nuoN (MDOR_10630), MDOR_25780; NAD(P)H-quinone oxidoreductase subunit 4L: nuoK_2 (MDOR_25810).
  D-Ribose 5-phosphate <=> 5-Phospho-alpha-D-ribose 1-diphosphate. ATP + D-Ribose 5-phosphate <=> AMP + 5-Phospho-alpha-D-ribose 1-diphosphate (R01049, EC 2.7.6.1). Catalysed by ribose-phosphate pyrophosphokinase: prs (MDOR_29870).
  D-Ribose 5-phosphate + D-Glyceraldehyde 3-phosphate + L-Glutamine <=> Pyridoxal phosphate. D-Ribose 5-phosphate + D-Glyceraldehyde 3-phosphate + L-Glutamine <=> Pyridoxal phosphate + L-Glutamate + 3 H2O + Orthophosphate (R10089, EC 4.3.3.6). Catalysed by pyridoxal 5'-phosphate synthase pdxS subunit: pdxS (MDOR_15880); pyridoxal 5'-phosphate synthase pdxT subunit: pdxT (MDOR_15900).
  2-Oxoadipate <=> Glutaryl-CoA. 2-Oxoadipate + CoA + NAD+ <=> Glutaryl-CoA + CO2 + NADH + H+ (R01933, EC 1.2.1.-). Catalysed by dihydrolipoyl dehydrogenase: lpdA.
  Malonyl-[acyl-carrier protein] + Hexadecanoyl-[acp] <=> 3-Oxostearoyl-[acp]. Hexadecanoyl-[acp] + Malonyl-[acyl-carrier protein] <=> 3-Oxostearoyl-[acp] + Acyl-carrier protein + CO2 (R07762, EC 2.3.1.-). Catalysed by fatty acid synthase, bacteria type: MDOR_26910.
  3-Oxostearoyl-[acp] <=> (3R)-3-Hydroxyoctadecanoyl-[acyl-carrier protein]. 3-Oxostearoyl-[acp] + NADPH + H+ <=> (3R)-3-Hydroxyoctadecanoyl-[acyl-carrier protein] + NADP+ (R07763, EC 1.1.1.100, 2.3.1.-). Catalysed by 3-oxoacyl-[acyl-carrier protein] reductase: fabG_1, fabG_2, MDOR_39260; fatty acid synthase, bacteria type: MDOR_26910.
  (3R)-3-Hydroxyoctadecanoyl-[acyl-carrier protein] <=> (2E)-Octadecenoyl-[acp]. (3R)-3-Hydroxyoctadecanoyl-[acyl-carrier protein] <=> (2E)-Octadecenoyl-[acp] + H2O (R07764, EC 2.3.1.-). Catalysed by fatty acid synthase, bacteria type: MDOR_26910.
  (2E)-Octadecenoyl-[acp] <=> Octadecanoyl-[acyl-carrier protein]. (2E)-Octadecenoyl-[acp] + NADH + H+ <=> Octadecanoyl-[acyl-carrier protein] + NAD+ (R07765, EC 2.3.1.-). Catalysed by fatty acid synthase, bacteria type: MDOR_26910.
  Retinol <=> Retinal. Retinol + NAD+ <=> Retinal + NADH + H+ (R02124, EC 1.1.1.1). Catalysed by alcohol dehydrogenase: MDOR_25280; alcohol dehydrogenase, propanol-preferring: MDOR_06980, MDOR_25110.
  CoA <=> Acyl-carrier protein. CoA + Apo-[acyl-carrier protein] <=> Adenosine 3',5'-bisphosphate + Acyl-carrier protein (R01625, EC 2.7.8.7). Catalysed by holo-[acyl-carrier protein] synthase: acpS (MDOR_26900); enterobactin synthetase component D / holo-[acyl-carrier protein] synthase: MDOR_14530.
  Pantetheine 4'-phosphate <=> Dephospho-CoA. Dephospho-CoA + H2O <=> Pantetheine 4'-phosphate + AMP (R03036, EC 3.6.1.9). Catalysed by nucleoside triphosphate diphosphatase: mazG (MDOR_29830).
  Hexadecanoyl-[acp] <=> Hexadecenoyl-[acyl-carrier protein]. Hexadecanoyl-[acp] + 2 Reduced ferredoxin + Oxygen + 2 H+ <=> Hexadecenoyl-[acyl-carrier protein] + 2 Oxidized ferredoxin + 2 H2O (R08161, EC 1.14.19.2). Catalysed by acyl-[acyl-carrier protein] desaturase: MDOR_31780, MDOR_34450; acyl-[acyl-carrier protein] desaturase: MDOR_29010.
  Hexadecanoyl-[acp] <=> Palmitoyl-CoA. Hexadecanoyl-[acp] + CoA <=> Palmitoyl-CoA + Acyl-carrier protein (R10700, EC 2.3.1.-). Catalysed by fatty acid synthase, bacteria type: MDOR_26910.
  Acetoacetyl-CoA <=> Acetoacetate. ATP + Acetoacetate + CoA <=> AMP + Diphosphate + Acetoacetyl-CoA (R01357, EC 6.2.1.16). Catalysed by acetoacetyl-CoA synthetase: MDOR_32360.
  Acetoacetyl-CoA <=> (S)-3-Hydroxybutanoyl-CoA. (S)-3-Hydroxybutanoyl-CoA + NADP+ <=> Acetoacetyl-CoA + NADPH + H+ (R01976, EC 1.1.1.157). Catalysed by 3-hydroxybutyryl-CoA dehydrogenase: MDOR_03180.
  (S)-3-Hydroxybutanoyl-CoA <=> (R)-3-Hydroxybutanoyl-CoA (R03276, EC 5.1.2.3). Catalysed by 3-hydroxyacyl-CoA dehydrogenase / enoyl-CoA hydratase / 3-hydroxybutyryl-CoA epimerase: MDOR_31700.
  3-Oxopropanoate <=> beta-Alanine. beta-Alanine + 2-Oxoglutarate <=> 3-Oxopropanoate + L-Glutamate (R00908, EC 2.6.1.55). Catalysed by taurine---2-oxoglutarate transaminase: MDOR_01190.
  Propanoyl-CoA <=> Propanoyl phosphate. Propanoyl-CoA + Orthophosphate <=> Propanoyl phosphate + CoA (R00921, EC 2.3.1.8). Catalysed by phosphate acetyltransferase: pta.
  Propanoyl-CoA <=> 2-Methylacetoacetyl-CoA. Propanoyl-CoA + Acetyl-CoA <=> CoA + 2-Methylacetoacetyl-CoA (R00927, EC 2.3.1.16). Catalysed by acetyl-CoA acyltransferase: MDOR_26960, MDOR_28760, ltp1.
  Propanoyl-CoA <=> Enzyme N6-(S-propyldihydrolipoyl)lysine. Propanoyl-CoA + Enzyme N6-(dihydrolipoyl)lysine <=> CoA + Enzyme N6-(S-propyldihydrolipoyl)lysine (R10998, EC 2.3.1.168). Catalysed by 2-oxoisovalerate dehydrogenase E2 component (dihydrolipoyl transacylase): MDOR_26670.
  2,5-Dichloro-4-oxohex-2-enedioate <=> 2,5-Dichloro-carboxymethylenebut-2-en-4-olide. 2,5-Dichloro-carboxymethylenebut-2-en-4-olide + H2O <=> 2,5-Dichloro-4-oxohex-2-enedioate (R06835, EC 3.1.1.45). Catalysed by carboxymethylenebutenolidase: MDOR_14680, MDOR_20360.
  L-Glutamate <=> L-Glutamine. L-Glutamine + H2O <=> L-Glutamate + Ammonia (R00256, EC 3.5.1.2, 6.3.5.5). Catalysed by carbamoyl-phosphate synthase large subunit: carB; carbamoyl-phosphate synthase small subunit: carA; phosphoribosylformylglycinamidine synthase subunit PurQ / glutaminase: purQ.
  L-Glutamate <=> D-Glutamate (R00260, EC 5.1.1.3). Catalysed by glutamate racemase: murI (MDOR_27050).
  2-Oxoglutarate <=> L-Glutamate. 2 L-Glutamate + NADP+ <=> L-Glutamine + 2-Oxoglutarate + NADPH + H+ (R00114, EC 1.4.1.13). Catalysed by glutamate synthase (NADPH) large chain: MDOR_22290, MDOR_35970; glutamate synthase (NADPH) small chain: MDOR_22280, gltD.
  2-Oxoglutarate <=> L-Glutamate. L-Glutamate + NAD+ + H2O <=> 2-Oxoglutarate + Ammonia + NADH + H+ (R00243, EC 1.4.1.2). Catalysed by glutamate dehydrogenase: gdh (MDOR_26520).
  Glyoxylate <=> Glycolate. Glycolate + Acceptor <=> Glyoxylate + Reduced acceptor (R00476, EC 1.1.99.14). Catalysed by glycolate dehydrogenase FAD-linked subunit: MDOR_27860.
  (S)-Lactate <=> Acetate. (S)-Lactate + Oxygen <=> Acetate + CO2 + H2O (R00319, EC 1.13.12.4). Catalysed by lactate 2-monooxygenase: MDOR_13790.
  Acetate <=> Acetyl adenylate. ATP + Acetate <=> Diphosphate + Acetyl adenylate (R00316, EC 6.2.1.1). Catalysed by acetyl-CoA synthetase: MDOR_33430.
  Acetyl adenylate <=> Acetyl-CoA. Acetyl adenylate + CoA <=> AMP + Acetyl-CoA (R00236, EC 6.2.1.1). Catalysed by acetyl-CoA synthetase: MDOR_33430.
  Acetaldehyde <=> Acetate. Acetaldehyde + NAD+ + H2O <=> Acetate + NADH + H+ (R00710, EC 1.2.1.3). Catalysed by aldehyde dehydrogenase (NAD+): MDOR_31120, MDOR_39180.
  Methylphosphonate <=> alpha-D-Ribose 1-methylphosphonate 5-triphosphate. ATP + Methylphosphonate <=> alpha-D-Ribose 1-methylphosphonate 5-triphosphate + Adenine (R10185, EC 2.7.8.37). Catalysed by alpha-D-ribose 1-methylphosphonate 5-triphosphate synthase subunit PhnI: phnI (MDOR_08420); alpha-D-ribose 1-methylphosphonate 5-triphosphate synthase subunit PhnH: MDOR_08410; alpha-D-ribose 1-methylphosphonate 5-triphosphate synthase subunit PhnG: MDOR_08400.
  alpha-D-Ribose 1-methylphosphonate 5-triphosphate <=> alpha-D-Ribose 1-methylphosphonate 5-phosphate. alpha-D-Ribose 1-methylphosphonate 5-triphosphate + H2O <=> alpha-D-Ribose 1-methylphosphonate 5-phosphate + Diphosphate (R10186, EC 3.6.1.63). Catalysed by alpha-D-ribose 1-methylphosphonate 5-triphosphate diphosphatase: phnM (MDOR_08460).
  alpha-D-Ribose 1-methylphosphonate 5-phosphate <=> alpha-D-Ribose 1,2-cyclic phosphate 5-phosphate. alpha-D-Ribose 1-methylphosphonate 5-phosphate + S-Adenosyl-L-methionine + Reduced acceptor <=> alpha-D-Ribose 1,2-cyclic phosphate 5-phosphate + Methane + L-Methionine + 5'-Deoxyadenosine + Acceptor (R10204, EC 4.7.1.1). Catalysed by alpha-D-ribose 1-methylphosphonate 5-phosphate C-P lyase: MDOR_08430.
  Acetyl phosphate <=> Acetate. Acetyl phosphate + H2O <=> Acetate + Orthophosphate (R00317, EC 3.6.1.7). Catalysed by acylphosphatase: acyP (MDOR_13400).
  Pyruvate <=> L-Cysteine. L-Cysteine + H2O <=> Hydrogen sulfide + Pyruvate + Ammonia (R00782, EC 4.4.1.1). Catalysed by cystathionine gamma-lyase: MDOR_13150.
  L-Cystine <=> Thiocysteine. L-Cystine + H2O <=> Pyruvate + Ammonia + Thiocysteine (R02408, EC 4.4.1.1). Catalysed by cystathionine gamma-lyase: MDOR_13150.
  D-Alanine <=> D-Alanyl-D-alanine. ATP + 2 D-Alanine <=> ADP + Orthophosphate + D-Alanyl-D-alanine (R01150, EC 6.3.2.4). Catalysed by D-alanine-D-alanine ligase: ddl (MDOR_13160).
  Pyruvate <=> Mercaptopyruvate. Mercaptopyruvate + Thioredoxin <=> Hydrogen sulfide + Pyruvate + Thioredoxin disulfide (R03105, EC 2.8.1.2). Catalysed by thiosulfate/3-mercaptopyruvate sulfurtransferase: sseA (MDOR_08890), MDOR_31900.
  Pyruvate <=> Acetate. Pyruvate + Ubiquinone + H2O <=> Acetate + Ubiquinol + CO2 (R03145, EC 1.2.5.1). Catalysed by pyruvate dehydrogenase (quinone): MDOR_30600.
  L-Cysteine + [Enzyme]-cysteine <=> [Enzyme]-S-sulfanylcysteine. [Enzyme]-cysteine + L-Cysteine <=> [Enzyme]-S-sulfanylcysteine + L-Alanine (R07460, EC 2.8.1.7). Catalysed by cysteine desulfurase: MDOR_12700.
  3-Sulfino-L-alanine <=> Hypotaurine. 3-Sulfino-L-alanine <=> Hypotaurine + CO2 (R02466, EC 4.1.1.15). Catalysed by glutamate decarboxylase: MDOR_07350, MDOR_07360.
  Taurine <=> L-Cysteate. L-Cysteate <=> Taurine + CO2 (R01682, EC 4.1.1.15). Catalysed by glutamate decarboxylase: MDOR_07350, MDOR_07360.
  Taurine <=> Sulfoacetaldehyde. Taurine + 2-Oxoglutarate <=> Sulfoacetaldehyde + L-Glutamate (R01684, EC 2.6.1.55). Catalysed by taurine---2-oxoglutarate transaminase: MDOR_01190.
  Phosphoenolpyruvate <=> Pyruvate. Nucleoside triphosphate + Pyruvate <=> NDP + Phosphoenolpyruvate (R02320, EC 2.7.1.40). Catalysed by pyruvate kinase: MDOR_01350, pyk.
  Phosphoenolpyruvate <=> Enolpyruvoyl-2-diphospho-5'-guanosine. Phosphoenolpyruvate + GTP <=> Enolpyruvoyl-2-diphospho-5'-guanosine + Diphosphate (R12646, EC 2.7.7.105). Catalysed by 2-phospho-L-lactate/phosphoenolpyruvate guanylyltransferase: cofC.
  Enolpyruvoyl-2-diphospho-5'-guanosine <=> Dehydro coenzyme F420-0. Enolpyruvoyl-2-diphospho-5'-guanosine + 7,8-Didemethyl-8-hydroxy-5-deazariboflavin <=> GMP + Dehydro coenzyme F420-0 (R12648, EC 2.7.8.28). Catalysed by LPPG:FO 2-phospho-L-lactate transferase: cofD.
  Dehydro coenzyme F420-0 <=> Coenzyme F420-0. Coenzyme F420-0 + FMN <=> Dehydro coenzyme F420-0 + Reduced FMN (R12720, EC 1.3.8.17). Catalysed by dehydro coenzyme F420 reductase / coenzyme F420-0:L-glutamate ligase / coenzyme F420-1:gamma-L-glutamate ligase: fbiB.
  Oxaloacetate <=> L-Aspartate. L-Aspartate + H2O + Oxygen <=> Oxaloacetate + Ammonia + Hydrogen peroxide (R00357, EC 1.4.3.16). Catalysed by L-aspartate oxidase: nadB.
  2-Oxoglutarate <=> Succinyl-CoA. 2-Oxoglutarate + CoA + NAD+ <=> Succinyl-CoA + CO2 + NADH + H+ (R08549, EC 1.2.1.105). Catalysed by dihydrolipoyl dehydrogenase: lpdA; multifunctional 2-oxoglutarate metabolism enzyme: kgd.
  D-Glutamate <=> D-Glutamine. D-Glutamine + H2O <=> D-Glutamate + Ammonia (R01579, EC 3.5.1.2). Catalysed by phosphoribosylformylglycinamidine synthase subunit PurQ / glutaminase: purQ.
  (3S)-Citramalyl-CoA <=> (S)-2-Methylmalate. Succinyl-CoA + (S)-2-Methylmalate <=> Succinate + (3S)-Citramalyl-CoA (R03154, EC 2.8.3.22). Catalysed by itaconate CoA-transferase: MDOR_26970.
  2-Methylpropanoyl-CoA <=> 2-Methylprop-2-enoyl-CoA. 2-Methylpropanoyl-CoA + Acceptor <=> 2-Methylprop-2-enoyl-CoA + Reduced acceptor (R02661, EC 1.3.8.5, 1.3.8.7). Catalysed by acyl-CoA dehydrogenase: MDOR_00720, MDOR_10810, MDOR_39220, MDOR_39540, MDOR_39670; short-chain 2-methylacyl-CoA dehydrogenase: MDOR_26720.
  2-Methylprop-2-enoyl-CoA <=> (S)-3-Hydroxyisobutyryl-CoA. 2-Methylprop-2-enoyl-CoA + H2O <=> (S)-3-Hydroxyisobutyryl-CoA (R04224, EC 4.2.1.17). Catalysed by enoyl-CoA hydratase: echA17, MDOR_26660, MDOR_29220; 3-hydroxyacyl-CoA dehydrogenase / enoyl-CoA hydratase / 3-hydroxybutyryl-CoA epimerase: MDOR_31700.
  (S)-3-Hydroxyisobutyrate <=> (S)-Methylmalonate semialdehyde. (S)-3-Hydroxyisobutyrate + NAD+ <=> (S)-Methylmalonate semialdehyde + NADH + H+ (R05066, EC 1.1.1.31). Catalysed by 3-hydroxyisobutyrate dehydrogenase: mmsB (MDOR_06710).
  (S)-Methylmalonate semialdehyde <=> Propanoyl-CoA. (S)-Methylmalonate semialdehyde + CoA + NAD+ <=> Propanoyl-CoA + CO2 + NADH + H+ (R00935, EC 1.2.1.27). Catalysed by malonate-semialdehyde dehydrogenase (acetylating) / methylmalonate-semialdehyde dehydrogenase: mmsA.
  (S)-Methylmalonate semialdehyde <=> Methylmalonate. (S)-Methylmalonate semialdehyde + NAD+ + H2O <=> Methylmalonate + NADH + H+ (R03869, EC 1.2.1.3). Catalysed by aldehyde dehydrogenase (NAD+): MDOR_31120, MDOR_39180.
  2-Methylpropanoyl-CoA <=> [Dihydrolipoyllysine-residue (2-methylpropanoyl)transferase] S-(2-methylpropanoyl)dihydrolipoyllysine. 2-Methylpropanoyl-CoA + Enzyme N6-(dihydrolipoyl)lysine <=> CoA + [Dihydrolipoyllysine-residue (2-methylpropanoyl)transferase] S-(2-methylpropanoyl)dihydrolipoyllysine (R02662, EC 2.3.1.168). Catalysed by 2-oxoisovalerate dehydrogenase E2 component (dihydrolipoyl transacylase): MDOR_26670.
  2-Phenylacetamide <=> Phenylacetic acid. 2-Phenylacetamide + H2O <=> Phenylacetic acid + Ammonia (R02540, EC 3.5.1.4). Catalysed by amidase: MDOR_25560.
  L-Phenylalanine <=> 2-Phenylacetamide. L-Phenylalanine + Oxygen <=> 2-Phenylacetamide + CO2 (R00698, EC 1.11.1.21). Catalysed by catalase-peroxidase: katG2 (MDOR_19960).
  4-Coumaryl alcohol <=> p-Hydroxyphenyl lignin (R04007, EC 1.11.1.21). Catalysed by catalase-peroxidase: katG2.
  Coniferyl alcohol <=> Guaiacyl lignin (R02596, EC 1.11.1.21). Catalysed by catalase-peroxidase: katG2.
  Sinapyl alcohol <=> Syringyl lignin (R03919, EC 1.11.1.21). Catalysed by catalase-peroxidase: katG2.
  Itaconate <=> Itaconyl-CoA. ATP + Itaconate + CoA <=> ADP + Orthophosphate + Itaconyl-CoA (R02404, EC 6.2.1.5). Catalysed by succinyl-CoA synthetase alpha subunit: sucD; succinyl-CoA synthetase beta subunit: sucC.
  Itaconate <=> Itaconyl-CoA. Succinyl-CoA + Itaconate <=> Succinate + Itaconyl-CoA (R02407, EC 2.8.3.-). Catalysed by itaconate CoA-transferase: MDOR_26970.
  D-Fructose 6-phosphate <=> D-Fructose 1,6-bisphosphate. Diphosphate + D-Fructose 6-phosphate <=> Orthophosphate + D-Fructose 1,6-bisphosphate (R00764, EC 2.7.1.90). Catalysed by ATP-dependent phosphofructokinase / diphosphate-dependent phosphofructokinase: pfkA.
  GTP <=> GMP. GTP + H2O <=> GMP + Diphosphate (R00426, EC 3.6.1.9). Catalysed by nucleoside triphosphate diphosphatase: mazG.
  GTP <=> Guanosine 3'-diphosphate 5'-triphosphate. ATP + GTP <=> AMP + Guanosine 3'-diphosphate 5'-triphosphate (R00429, EC 2.7.6.5). Catalysed by GTP diphosphokinase / guanosine-3',5'-bis(diphosphate) 3'-diphosphatase: relA (MDOR_16050).
  Guanosine 3'-diphosphate 5'-triphosphate <=> Guanosine 3',5'-bis(diphosphate). Guanosine 3'-diphosphate 5'-triphosphate + H2O <=> Guanosine 3',5'-bis(diphosphate) + Orthophosphate (R03409, EC 3.6.1.11, 3.6.1.40). Catalysed by exopolyphosphatase / guanosine-5'-triphosphate,3'-diphosphate pyrophosphatase: MDOR_03450, MDOR_29760.
  Guanosine 3',5'-bis(diphosphate) <=> GDP. Guanosine 3',5'-bis(diphosphate) + H2O <=> GDP + Diphosphate (R00336, EC 3.1.7.2). Catalysed by GTP diphosphokinase / guanosine-3',5'-bis(diphosphate) 3'-diphosphatase: relA.
  GDP <=> GTP. GTP + Pyruvate <=> GDP + Phosphoenolpyruvate (R00430, EC 2.7.1.40). Catalysed by pyruvate kinase: MDOR_01350, pyk.
  GTP <=> 3',5'-Cyclic GMP. GTP <=> 3',5'-Cyclic GMP + Diphosphate (R00434, EC 4.6.1.1). Catalysed by adenylate cyclase: cya (MDOR_22170), MDOR_33290.
  Guanosine <=> Guanine. Guanosine + H2O <=> Guanine + D-Ribose (R01677, EC 3.2.2.1). Catalysed by purine nucleosidase: MDOR_07650.
  Guanine <=> GMP. GMP + Diphosphate <=> Guanine + 5-Phospho-alpha-D-ribose 1-diphosphate (R01229, EC 2.4.2.8). Catalysed by hypoxanthine phosphoribosyltransferase: hpt (MDOR_32980).
  Xanthosine <=> Xanthine. Xanthosine + H2O <=> Xanthine + D-Ribose (R02143, EC 3.2.2.1). Catalysed by purine nucleosidase: MDOR_07650.
  Xanthine <=> Xanthosine 5'-phosphate. Xanthosine 5'-phosphate + Diphosphate <=> Xanthine + 5-Phospho-alpha-D-ribose 1-diphosphate (R02142, EC 2.4.2.8). Catalysed by hypoxanthine phosphoribosyltransferase: hpt.
  Xanthosine 5'-phosphate <=> Xanthosine. Xanthosine 5'-phosphate + H2O <=> Xanthosine + Orthophosphate (R02719, EC 3.1.3.5). Catalysed by 5'-nucleotidase: MDOR_13620.
  Xanthosine <=> Xanthine. Xanthosine + Orthophosphate <=> Xanthine + alpha-D-Ribose 1-phosphate (R02297, EC 2.4.2.1). Catalysed by purine-nucleoside phosphorylase: punA.
  dGTP <=> dGMP. dGTP + H2O <=> dGMP + Diphosphate (R01855, EC 3.6.1.-). Catalysed by XTP/dITP diphosphohydrolase: rdgB (MDOR_27020); XTP/dITP diphosphohydrolase: rdgB (MDOR_27020), mazG.
  dGTP <=> Deoxyguanosine. dGTP + H2O <=> Deoxyguanosine + Triphosphate (R01856, EC 3.1.5.1). Catalysed by dGTPase: dgt (MDOR_25480).
  Deoxyguanosine <=> dGMP. dGMP + H2O <=> Deoxyguanosine + Orthophosphate (R01968, EC 3.1.3.5). Catalysed by 5'-nucleotidase: MDOR_13620.
  Deoxyguanosine <=> Guanine. Deoxyguanosine + Orthophosphate <=> Guanine + 2-Deoxy-D-ribose 1-phosphate (R01969, EC 2.4.2.1). Catalysed by purine-nucleoside phosphorylase: punA.
  Dihydrofolate <=> Folate. Dihydrofolate + NAD+ <=> Folate + NADH + H+ (R02235, EC 1.5.1.3). Catalysed by dihydrofolate reductase: folA.
  Folate <=> Tetrahydrofolate. Tetrahydrofolate + 2 NAD+ <=> Folate + 2 NADH + 2 H+ (R00937, EC 1.5.1.3). Catalysed by dihydrofolate reductase: folA.
  Folinic acid <=> 5,10-Methenyltetrahydrofolate. ATP + Folinic acid + H+ <=> ADP + Orthophosphate + 5,10-Methenyltetrahydrofolate (R02301, EC 6.3.3.2). Catalysed by 5-formyltetrahydrofolate cyclo-ligase: MDOR_30200.
  Tetrahydrofolate <=> 10-Formyltetrahydrofolate. L-Methionyl-tRNA + 10-Formyltetrahydrofolate <=> Tetrahydrofolate + N-Formylmethionyl-tRNA (R03940, EC 2.1.2.9). Catalysed by methionyl-tRNA formyltransferase: fmt (MDOR_16650).
  Tetrahydrofolate <=> 5,10-Methenyltetrahydrofolate. 5'-Phosphoribosylglycinamide + 5,10-Methenyltetrahydrofolate + H2O <=> 5'-Phosphoribosyl-N-formylglycinamide + Tetrahydrofolate (R04326, EC 2.1.2.2). Catalysed by phosphoribosylglycinamide formyltransferase 1: purN.
  Folate <=> Tetrahydrofolate. Tetrahydrofolate + 2 NADP+ <=> Folate + 2 NADPH + 2 H+ (R00940, EC 1.5.1.3). Catalysed by dihydrofolate reductase: folA.
  Dihydrofolate <=> Folate. Dihydrofolate + NADP+ <=> Folate + NADPH + H+ (R02236, EC 1.5.1.3). Catalysed by dihydrofolate reductase: folA.
  L-Methionine <=> Methanethiol. O-Acetyl-L-homoserine + Methanethiol <=> L-Methionine + Acetate (R00651, EC 2.5.1.49). Catalysed by O-acetylhomoserine (thiol)-lyase: MDOR_07960.
  Thiosulfate <=> Sulfite. Thiosulfate + Cyanide ion <=> Sulfite + Thiocyanate (R01931, EC 2.8.1.1). Catalysed by thiosulfate/3-mercaptopyruvate sulfurtransferase: sseA, MDOR_31900.
  Adenylyl sulfate <=> P1,P4-Bis(5'-adenosyl)tetraphosphate. Adenylyl sulfate + ATP <=> Sulfate + P1,P4-Bis(5'-adenosyl)tetraphosphate (R01618, EC 2.7.7.53). Catalysed by ATP adenylyltransferase: MDOR_15830.
  AMP <=> Adenosine. ATP + Adenosine <=> ADP + AMP (R00185, EC 2.7.1.20). Catalysed by adenosine kinase: MDOR_24120.
  Adenosine <=> Adenine. Adenosine + H2O <=> Adenine + D-Ribose (R01245, EC 3.2.2.1). Catalysed by purine nucleosidase: MDOR_07650.
  Adenosine <=> Adenine. Adenosine + Orthophosphate <=> Adenine + alpha-D-Ribose 1-phosphate (R01561, EC 2.4.2.1). Catalysed by purine-nucleoside phosphorylase: punA; purine-nucleoside/S-methyl-5'-thioadenosine phosphorylase / adenosine deaminase: MDOR_23670.
  AMP <=> Adenine. AMP + Diphosphate <=> Adenine + 5-Phospho-alpha-D-ribose 1-diphosphate (R00190, EC 2.4.2.7). Catalysed by adenine phosphoribosyltransferase: apt (MDOR_16040).
  P1,P4-Bis(5'-adenosyl)tetraphosphate <=> ADP. ADP + ATP <=> Orthophosphate + P1,P4-Bis(5'-adenosyl)tetraphosphate (R00126, EC 2.7.7.53). Catalysed by ATP adenylyltransferase: MDOR_15830.
  ATP <=> AMP. ATP + H2O <=> AMP + Diphosphate (R00087, EC 3.6.1.9). Catalysed by nucleoside triphosphate diphosphatase: mazG.
  ATP <=> 3',5'-Cyclic AMP. ATP <=> 3',5'-Cyclic AMP + Diphosphate (R00089, EC 4.6.1.1). Catalysed by adenylate cyclase: cya, MDOR_33290.
  dATP <=> dADP. dATP + Pyruvate <=> dADP + Phosphoenolpyruvate (R01138, EC 2.7.1.40). Catalysed by pyruvate kinase: MDOR_01350, pyk.
  dADP <=> dAMP. ATP + dAMP <=> ADP + dADP (R01547, EC 2.7.4.3). Catalysed by adenylate kinase: adk.
  dAMP <=> Deoxyadenosine. dAMP + H2O <=> Deoxyadenosine + Orthophosphate (R02088, EC 3.1.3.5). Catalysed by 5'-nucleotidase: MDOR_13620.
  Deoxyadenosine <=> Deoxyinosine. Deoxyadenosine + H2O <=> Deoxyinosine + Ammonia (R02556, EC 3.5.4.4). Catalysed by adenosine deaminase: add.
  Deoxyadenosine <=> Adenine. Deoxyadenosine + Orthophosphate <=> Adenine + 2-Deoxy-D-ribose 1-phosphate (R02557, EC 2.4.2.1). Catalysed by purine-nucleoside phosphorylase: punA.
  Methanesulfonic acid <=> Sulfite. Methanesulfonic acid + Reduced FMN + Oxygen <=> FMN + Sulfite + H2O + Formaldehyde (R10206, EC 1.14.14.34, 1.14.14.5). Catalysed by FMN reductase: MDOR_17920.
  Cob(I)yrinate a,c diamide <=> Adenosyl cobyrinate a,c diamide. Cob(I)yrinate a,c diamide + ATP <=> Adenosyl cobyrinate a,c diamide + Triphosphate (R05220, EC 2.5.1.17). Catalysed by cob(I)alamin adenosyltransferase: MDOR_27280; cob(I)alamin adenosyltransferase: cobO.
  1-(5'-Phosphoribosyl)-5-amino-4-imidazolecarboxamide <=> 5-Amino-4-imidazolecarboxyamide. 1-(5'-Phosphoribosyl)-5-amino-4-imidazolecarboxamide + Diphosphate <=> 5-Amino-4-imidazolecarboxyamide + 5-Phospho-alpha-D-ribose 1-diphosphate (R04378, EC 2.4.2.7). Catalysed by adenine phosphoribosyltransferase: apt.
  Inosine <=> Hypoxanthine. Inosine + H2O <=> Hypoxanthine + D-Ribose (R01770, EC 3.2.2.1). Catalysed by purine nucleosidase: MDOR_07650.
  Hypoxanthine <=> Deoxyinosine. Deoxyinosine + Orthophosphate <=> Hypoxanthine + 2-Deoxy-D-ribose 1-phosphate (R02748, EC 2.4.2.1). Catalysed by purine-nucleoside phosphorylase: punA.
  IMP <=> Hypoxanthine. IMP + Diphosphate <=> Hypoxanthine + 5-Phospho-alpha-D-ribose 1-diphosphate (R01132, EC 2.4.2.8). Catalysed by hypoxanthine phosphoribosyltransferase: hpt.
  IMP <=> GMP. IMP + Ammonia + NADP+ <=> GMP + NADPH + H+ (R01134, EC 1.7.1.7). Catalysed by GMP reductase: MDOR_20730.
